# Glycerolipid metabolism - Glaesserella parasuis SH03
KEGG pathway hpas00561
Organism: Glaesserella parasuis SH03 (Prokaryotes > Bacteria > other Gammaproteobacteria > Glaesserella)
The steps and any description are KEGG's general ones. This genome's genes are matched to them by orthology.
Class: Metabolism > Lipid metabolism

[Reactions]
sn-Glycerol 3-phosphate => 1-Acyl-sn-glycerol 3-phosphate. sn-Glycerol 3-phosphate + Acyl-CoA <=> 1-Acyl-sn-glycerol 3-phosphate + CoA (R00851, EC 2.3.1.15). Catalysed by glycerol-3-phosphate O-acyltransferase: JL26_06025.
1-Acyl-sn-glycerol 3-phosphate => Phosphatidate. Phosphatidate + CoA <=> 1-Acyl-sn-glycerol 3-phosphate + Acyl-CoA (R02241, EC 2.3.1.51). Catalysed by 1-acyl-sn-glycerol-3-phosphate acyltransferase: JL26_07505.
Glycerol => sn-Glycerol 3-phosphate. ATP + Glycerol <=> ADP + sn-Glycerol 3-phosphate (R00847, EC 2.7.1.30). Catalysed by glycerol kinase: glpK (JL26_00615).
Acyl phosphate + sn-Glycerol 3-phosphate => 1-Acyl-sn-glycerol 3-phosphate. Acyl phosphate + sn-Glycerol 3-phosphate <=> 1-Acyl-sn-glycerol 3-phosphate + Orthophosphate (R12241, EC 2.3.1.275). Catalysed by acyl phosphate:glycerol-3-phosphate acyltransferase: JL26_09225.
1,2-Diacyl-sn-glycerol => Phosphatidate. ATP + 1,2-Diacyl-sn-glycerol <=> ADP + Phosphatidate (R02240, EC 2.7.1.107). Catalysed by diacylglycerol kinase (ATP): JL26_03455.
Acyl-[acyl-carrier protein] => Acyl phosphate. Acyl-[acyl-carrier protein] + Orthophosphate <=> Acyl phosphate + Acyl-carrier protein (R12240, EC 2.3.1.274). Catalysed by phosphate acyltransferase: JL26_10900.
